bin5.mdl (vicru93/Community-scale-metabolic-modelling-in-AD): Phenylalanine, tyrosine and tryptophan biosynthesis
Organism: an organism or community that the file does not name
3 reactions and 1 gene.
The model file names no subsystems; reactions are grouped by the subsystem or pathway that their identifiers have in BiGG, VMH, KEGG or MetaCyc, so a group may be only a fragment of its pathway.

reaction | equation | compartment | EC | gene rule | PMID
rxn01270_c0: L-arogenate:2-oxoglutarate aminotransferase | Oxaloacetate + Pretyrosine <=> L-Aspartate + Prephenate | cytosol | 2.6.1.78, 2.6.1.57 | bin5.fa_assembly.RAST.CDS.556 | -
rxn01256_c0: Chorismate pyruvatemutase | Chorismate => Prephenate | cytosol | 5.4.99.5 | - | -
rxn00490_c0: L-arogenate hydro-lyase (decarboxylating; L-phenylalanine-forming) | H+ + Pretyrosine => H2O + CO2 + L-Phenylalanine | cytosol | 4.2.1.91, 4.2.1.51 | - | -